Cardiolipin Biosynthesis CL(12:0/a-17:0/a-17:0/a-21:0) (SMP0266873)

Organism: Mus musculus
Category: Metabolite Pathway / Metabolic

Description:
Cardiolipin (CL) is an important component of the inner mitochondrial membrane where it constitutes about 20% of the total lipid composition. It is essential for the optimal function of numerous enzymes that are involved in mitochondrial energy metabolism (Wikipedia). Cardiolipin biosynthesis occurs mainly in the mitochondria, but there also exists an alternative synthesis route for CDP-diacylglycerol that takes place in the endoplasmic reticulum. This second route may supplement this pathway. All membrane-localized enzymes are coloured dark green in the image. First, dihydroxyacetone phosphate (or glycerone phosphate) from glycolysis is used by the cytosolic enzyme glycerol-3-phosphate dehydrogenase [NAD(+)] to synthesize sn-glycerol 3-phosphate. Second, the mitochondrial outer membrane enzyme glycerol-3-phosphate acyltransferase esterifies an acyl-group to the sn-1 position of sn-glycerol 3-phosphate to form 1-acyl-sn-glycerol 3-phosphate (lysophosphatidic acid or LPA). Third, the enzyme 1-acyl-sn-glycerol-3-phosphate acyltransferase converts LPA into phosphatidic acid (PA or 1,2-diacyl-sn-glycerol 3-phosphate) by esterifying an acyl-group to the sn-2 position of the glycerol backbone. PA is then transferred to the inner mitochondrial membrane to continue cardiolipin synthesis. Fourth, magnesium-dependent phosphatidate cytidylyltransferase catalyzes the conversion of PA into CDP-diacylglycerol. Fifth, CDP-diacylglycerol--glycerol-3-phosphate 3-phosphatidyltransferase synthesizes phosphatidylglycerophosphate (PGP). Sixth, phosphatidylglycerophosphatase and protein-tyrosine phosphatase dephosphorylates PGP to form phosphatidylglycerol (PG). Last, cardiolipin synthase catalyzes the synthesis of cardiolipin by transferring a phosphatidyl group from a second CDP-diacylglycerol to PG. It requires a divalent metal cation cofactor.

References:
PMID 3027100, PMID 3755721, PMID 3015943, PMID 1721057, PMID 16682971, PMID 16141072